One subsystem of AGORA2 Salmonella enterica subsp enterica serovar Agona str 73 H 09, a genome-scale metabolic model of Salmonella enterica subsp enterica serovar Agona str 73 H 09, version 2.01: 226 reactions and 110 genes.

- ATP + Water -> ADP + proton + hydrogenphosphate in the cytosol. Demand for ATP, Cytosolic, no gene assigned. MetaNetX MNXR892.
- -> DNA replication in the cytosol. DNA replication, encoded by SA73_RS18055 and SA73_RS24625 and SA73_RS15730 and unknown genes and SA73_RS09595 and (SA73_RS25515 or WP_000059093.1) and (SA73_RS25530 or WP_000072046.1) and SA73_RS09630 and SA73_RS25115 and unknown gene and SA73_RS10580 and SA73_RS09830 and SA73_RS20515 and unknown gene and SA73_RS26560 and SA73_RS25520 and (WP_000918865.1 or SA73_RS25840) and unknown genes and SA73_RS22260 and (SA73_RS19510 or WP_001281271.1).
- -> Protein biosynthesis in the cytosol. Protein biosynthesis, encoded by SA73_RS26715 and (SA73_RS10650 or SA73_RS06765) and SA73_RS27115 and SA73_RS27855 and SA73_RS27885 and SA73_RS10320 and unknown gene and SA73_RS12720 and SA73_RS27860 and SA73_RS25835 and (SA73_RS24620 or SA73_RS10655) and SA73_RS27870 and SA73_RS27910 and SA73_RS27905 and SA73_RS27880 and SA73_RS12715 and SA73_RS05455 and SA73_RS27895 and SA73_RS27965 and SA73_RS15450 and SA73_RS27865 and SA73_RS27835 and SA73_RS25510 and SA73_RS14615 and SA73_RS27950 and SA73_RS26135 and SA73_RS27875 and SA73_RS27955 and SA73_RS27330 and SA73_RS15655 and SA73_RS07855 and SA73_RS27120 and SA73_RS12730 and SA73_RS19650 and unknown gene and SA73_RS27130 and SA73_RS27325 and SA73_RS14260 and SA73_RS21290 and SA73_RS19640 and SA73_RS17200 and SA73_RS27900 and (WP_001727352.1 or SA73_RS27995) and SA73_RS07160 and SA73_RS22660 and unknown gene and SA73_RS27335 and SA73_RS07865 and SA73_RS27930 and SA73_RS23605 and SA73_RS27915 and SA73_RS14265 and SA73_RS15650 and SA73_RS22655 and SA73_RS06205 and SA73_RS09820 and SA73_RS12195 and SA73_RS08920 and SA73_RS27945 and SA73_RS16205 and SA73_RS12725 and SA73_RS27845 and SA73_RS17160 and SA73_RS26585 and SA73_RS27840 and SA73_RS15455 and SA73_RS07145 and SA73_RS27850 and SA73_RS27925 and SA73_RS26485 and SA73_RS12710 and SA73_RS14620 and SA73_RS27935 and unknown gene and SA73_RS27890 and SA73_RS27920 and (SA73_RS27730 or SA73_RS20220).
- -> RNA transcription in the cytosol. RNA transcription, encoded by (SA73_RS25505 or WP_000239725.1) and SA73_RS27960 and (WP_001031038.1 or SA73_RS15380) and SA73_RS07685 and unknown gene and SA73_RS05520 and (SA73_RS25845 or WP_001120159.1) and unknown gene and SA73_RS27345 and SA73_RS07155 and unknown gene and SA73_RS25810 and SA73_RS27340.
Boundary reactions, cytosol, leaves the system: 4-Hydroxy-benzyl alcohol; 5-deoxyribose; 5-Methylthio-D-ribose; S-Adenosyl-4-methylthio-2-oxobutanoate; Hydroquinone; Sodium; Biotin; 5-Deoxyadenosine; [ThiS protein].
Boundary reactions, cytosol, both ways: 4,5-dihydroxy-2,3-pentanedione; Produced biomass; Peptidoglycan polymer (n-1 subunits); 5,6-Dimethylbenzimidazole; Sulfur; Thiocarboxy-[ThiS protein].
Boundary reactions, extracellular space, both ways: (S)-propane-1,2-diol; 1,5-Diaminopentane; 2-Dehydro-3-deoxy-D-gluconate; 2-Demethylmenaquinone 8; (3,4-dihydroxyphenyl)acetate; L-dopa; 3-Hydroxyphenylacetate; 4-Aminobutanoate; 5-Aminosalicylic Acid (Mesalamine); 5-Fluorouracil; 7-Aminoclonazepam; chenodeoxycholate; Acetate; N-Acetyl-5-Aminosalicylic Acid; Acetaldehyde; N-acetyl-D-glucosamine; N-Acetylisoniazid; N-acetylneuraminate; Adenine; Adenosine; Adenosylcobalamin; 2-Oxoglutarate; D-alanine; L-alanine; L-alanyl-L-aspartate; L-alanyl-L-glutamine; L-alanyl-L-glutamate; L-alanylglycine; L-alanyl-L-histidine; L-alanyl-L-leucine; L-alanyl-L-threonine; Allantoin; 7-Amino Nitrozepam; L-arabinose; Arabinotriose; Arbutin; L-arginine; L-aspartate; benzoate; Benzamide; calcium(2+); Cob(I)alamin; Cob(II)alamin; Cadmium; L-cysteinylglycine; Chloramphenicol; Cholate; Citrate; Chloride; Carbon dioxide; Co2+; L-Carnitine; cytosine; crotonobetaine; Cu2+; L-cysteine; Cytidine; Clonazepam; 2-deoxyadenosine; deoxycholic acid; Deoxycytidine; Gemcitabine; 2,2-Difluorodeoxyuridine; glycochenodeoxycholate; Deoxyguanosine; Deoxyinosine; Dimethyl sulfide; Dimethyl sulfoxide; Dopamine; 2-deoxy-D-ribose; Deoxyuridine; Ethanolamine; Ethanol; 5-Fluorocytosine; Fe2+; Fe3+; Ferrichrome; Formate; D-Fructose; L-Fucose 1-phosphate; L-fucose; Fumarate; D-Glucose 6-phosphate; D-Galactose; D-Galactarate; galactitol; D-Galacturonate; D-Glucosamine; gamma-butyrobetaine; glycolaldehyde; glycocholate; D-glucose; D-gluconate; D-glucarate(2-); D-glucuronate; L-glutamine; L-glutamate; Glycine; Glycyl-L-asparagine; Glycyl-L-aspartate; glycine betaine; Glycerol; Glycerol 3-phosphate; Gly-Cys; Glycyl-L-glutamine; Glycyl-L-glutamate; Glycylleucine; Glycyl-L-methionine; Glycylphenylalanine; Glycylproline; Glycyl-L-tyrosine; Guanosine; proton; Water; Hydrogen sulfide; Hexadecanoate (n-C16:0); Hg2+; L-histidine; Hypoxanthine; L-Idonate; L-isoleucine; myo-inositol; Inosine; Isoniazid; potassium; D-lactate; L-lactate; L-leucine; L-lysine; L-malate; Maltose; Maltohexaose; maltotriose; D-Mannose; D-Mannose 6-phosphate; mannotriose (beta-1,4); Melibiose; methanol; D-Methionine; L-methionine; L-methionyl-L-alanine; L-methionine-R-sulfoxide; L-Methionine Sulfoxide; magnesium; Mn2+; D-Mannitol; Menaquinone 8; Sodium; Nitrosochloramphenicol; Ammonium.
Boundary reactions, extracellular space, both ways: nickel; NMN; Nitrite; Nitrate; Nitrazepam, Benzalin, Neozepam; O2; Oxaloacetate; octadecanoate (n-C18:0); Ornithine; oxalate(2-); Lead; p-Cresol; L-phenylalanine; Protoheme; hydrogenphosphate; Pimelate; (R)-Pantothenate; Propionate; Diphosphate; Phenylpropanoate; L-proline; Putrescine; Pyruvate; D-ribose; L-Rhamnose; Salicin; D-glucitol; selenate; selenite; D-serine; L-serine; Siroheme; sulfate; Spermidine; Succinate; Sucrose; Taurine; taurocholate; taurochenodeoxycholate; Taurodeoxycholic acid; Thiamin; L-threonine; Thymidine; trimethylamine; Trimethylamine N-oxide; Trehalose; L-tryptophan; thiosulfate(2-); tetradecanoate (n-C14:0); L-tyrosine; uracil; Uridine; L-valine; Xanthine; xanthosine; aldehydo-D-xylose; Zinc.

Subsystem: Exchange/demand reaction